Lactobacillus helveticus strain AJT (Tjmoutinho/Lactobacillus): Fructose and mannose metabolism
Organism: Lactobacillus helveticus
6 reactions and 6 genes.
The model file names no subsystems; reactions are grouped by the subsystem or pathway that their identifiers have in BiGG, VMH, KEGG or MetaCyc, so a group may be only a fragment of its pathway.

1. ATP:6-deoxy-L-galactose 1-phosphotransferase (rxn02262_c), EC 2.7.1.52
   ATP + L-Fucose <=> ADP + H+ + L-Fucose 1-phosphate  (cytosol)
   Genes: 1587__SBML_DOT5SBML_DOT__peg_._64

2. ATP:D-fructose 1-phosphotransferase (rxn00627_c), EC 2.7.1.3
   ATP + D-Fructose <=> ADP + H+ + D-fructose-1-phosphate  (cytosol)
   Genes: 1587__SBML_DOT5SBML_DOT__peg_._86

3. ATP:D-fructose-1-phosphate 6-phosphotransferase (rxn01492_c), EC 2.7.1.56
   ATP + D-fructose-1-phosphate <=> ADP + H+ + D-fructose-1,6-bisphosphate  (cytosol)
   Genes: 1587__SBML_DOT5SBML_DOT__peg_._64 or 1587__SBML_DOT5SBML_DOT__peg_._384

4. D-Fructose 1-phosphate D-glyceraldehyde-3-phosphate-lyase (rxn01870_c), EC 4.1.2.13
   D-fructose-1-phosphate <=> Glycerone-phosphate + D-Glyceraldehyde  (cytosol)
   Genes: 1587__SBML_DOT5SBML_DOT__peg_._157

5. L-Rhamnulose-1-phosphate lactaldehyde-lyase (rxn01621_c), EC 4.1.2.19
   L-Rhamnulose 1-phosphate <=> Glycerone-phosphate + L-Lactaldehyde  (cytosol)
   Genes: 1587__SBML_DOT5SBML_DOT__peg_._1372

6. ATP:D-glyceraldehyde 3-phosphotransferase (rxn00780_c), EC 2.7.1.28
   ATP + D-Glyceraldehyde <=> ADP + H+ + Glyceraldehyde3-phosphate  (cytosol)
   Genes: 1587__SBML_DOT5SBML_DOT__peg_._1223